Path2Models BMID000000141067: Lysine degradation
Organism: Actinoplanes missouriensis (strain ATCC 14538 / DSM 43046 / CBS 188.64 / JCM 3121 / NCIMB 12654 / NBRC 102363 / 431)
8 reactions and 22 genes.
The model assigns no subsystems; reactions are grouped by the KEGG pathway of their KEGG reaction, so a group may be only a fragment of its pathway. Arrows are two-way because the pipeline did not curate directions.

reaction | equation | compartment | EC | gene rule | PMID
MNXR2899_i: (S)-3-Hydroxybutanoyl-CoA:NAD+ oxidoreductase | H(+) + NADH(2-) + acetoacetyl-CoA(4-) ⇌ (S)-3-hydroxybutanoyl-CoA(4-) + NAD(+) | intracellular | 1.1.1.157, 1.1.1.211, 1.1.1.35 | AMIS_60620 or AMIS_71840 | -
MNXR1863_i: (S)-3-Hydroxybutanoyl-CoA hydro-lyase | H2O + crotonoyl-CoA(4-) ⇌ (S)-3-hydroxybutanoyl-CoA(4-) | intracellular | 4.2.1.-, 4.2.1.116, 4.2.1.17, 4.2.1.55 | AMIS_19260 or AMIS_19440 or AMIS_21700 or AMIS_39540 or AMIS_43190 or AMIS_60620 | -
MNXR410_i: Butanoyl-CoA:(acceptor) 2,3-oxidoreductase | H(+) + NADH(2-) + crotonoyl-CoA(4-) ⇌ butanoyl-CoA + NAD(+) | intracellular | 1.3.1.44, 1.3.8.1, 1.3.99.2 | AMIS_57460 | -
MNXR341_i: Acetyl-CoA:acetyl-CoA C-acetyltransferase | CoA + acetoacetyl-CoA(4-) ⇌ 2 acetyl-CoA(4-) | intracellular | 2.3.1.16, 2.3.1.9 | AMIS_19320 or AMIS_19400 or AMIS_21660 or AMIS_31070 or AMIS_42110 or AMIS_56270 or AMIS_60610 or AMIS_71680 or AMIS_7750 | -
MNXR48472_i: 2-Oxoadipate:lipoamde 2-oxidoreductase(decarboxylating and acceptor-succinylating) | 2 H(+) + 2-oxoadipate(2-) + Enzyme N6-(lipoyl)lysine ⇌ CO(2) + [Dihydrolipoyllysine-residue succinyltransferase] S-glutaryldihydrolipoyllysine | intracellular | 1.2.4.2 | AMIS_72780 | -
MNXR15077_i: Glutaryl-CoA:dihydrolipoamide S-succinyltransferase | dihydrolipoylprotein + glutaryl-CoA(5-) ⇌ CoA + [Dihydrolipoyllysine-residue succinyltransferase] S-glutaryldihydrolipoyllysine | intracellular | 2.3.1.61 | AMIS_13880 | -
MNXR58248_i: Glutaryl-CoA:(acceptor) 2,3-oxidoreductase (decarboxylating) | CO(2) + crotonoyl-CoA(4-) + a reduced electron-transfer flavoprotein ⇌ Electron-transferring flavoprotein + glutaryl-CoA(5-) | intracellular | 1.3.8.6, 1.3.99.7 | AMIS_54760 or AMIS_66650 | -
MNXR6565_i: L-lysine,NADPH:oxygen oxidoreductase (6-hydroxylating) | H2O + N(6)-hydroxy-L-lysine zwitterion + NADP(+) ⇌ dioxygen + NADPH + L-lysinium(1+) | intracellular | 1.14.13.59 | AMIS_67510 | -

Genes: AMIS_60620, AMIS_71840, AMIS_19260, AMIS_19440, AMIS_21700, AMIS_39540, AMIS_43190, AMIS_19320, AMIS_19400, AMIS_21660, AMIS_31070, AMIS_42110, AMIS_56270, AMIS_60610, AMIS_71680, AMIS_7750, AMIS_72780, AMIS_54760, AMIS_66650, AMIS_67510, AMIS_13880, AMIS_57460